One subsystem of Lactobacillus parafarraginis DSM 18390 = JCM 14109 (Tjmoutinho/Lactobacillus), a genome-scale metabolic model of Lentilactobacillus parafarraginis DSM 18390 = JCM 14109: 14 reactions and 25 genes.
The model file names no subsystems; reactions are grouped by the subsystem or pathway that their identifiers have in BiGG, VMH, KEGG or MetaCyc, so a group may be only a fragment of its pathway.

1. ATP:D-ribose 5-phosphotransferase, EC 2.7.1.15
   ATP + D-Ribose ⇌ ADP + H+ + ribose-5-phosphate  (cytosol)
   Genes: 1423786_._3_._peg_._1146

2. ATP:D-ribose-5-phosphate diphosphotransferase, EC 2.7.6.1
   ATP + ribose-5-phosphate ⇌ AMP + H+ + PRPP  (cytosol)
   Genes: 1423786_._3_._peg_._1143 or 1423786_._3_._peg_._850

3. D-Ribose 1,5-phosphomutase, EC 5.4.2.2, 5.4.2.7
   Ribose 1-phosphate ⇌ ribose-5-phosphate  (cytosol)
   Genes: 1423786_._3_._peg_._3018 or 1423786_._3_._peg_._2174

4. ATP:2-dehydro-3-deoxy-D-gluconate 6-phosphotransferase, EC 2.7.1.178, 2.7.1.45
   ATP + 2-keto-3-deoxygluconate ⇌ ADP + H+ + 2-Keto-3-deoxy-6-phosphogluconate  (cytosol)
   Genes: 1423786_._3_._peg_._2538 or 1423786_._3_._peg_._999

5. 2-dehydro-3-deoxy-D-gluconate-6-phosphate D-glyceraldehyde-3-phosphate-lyase, EC 4.1.2.-, 4.1.2.14
   2-Keto-3-deoxy-6-phosphogluconate ⇌ Pyruvate + Glyceraldehyde3-phosphate  (cytosol)
   Genes: (1423786_._3_._peg_._2632 or 1423786_._3_._peg_._2972) and (1423786_._3_._peg_._2632 or 1423786_._3_._peg_._2972)

6. ATP:(R)-glycerate 2-phosphotransferase, EC 2.7.1.-, 2.7.1.165, 2.7.1.31
   ATP + Glycerate ⇌ ADP + H+ + 2-Phospho-D-glycerate  (cytosol)
   Genes: 1423786_._3_._peg_._2046

7. 2-Deoxy-D-ribose 1-phosphate 1,5-phosphomutase, EC 5.4.2.7
   deoxyribose-1-phosphate ⇌ deoxyribose-5-phosphate  (cytosol)
   Genes: 1423786_._3_._peg_._3018

8. Deoxyribokinase, EC 2.7.1.15
   ADP + H+ + deoxyribose-5-phosphate ⇌ ATP + Thyminose  (cytosol)
   Genes: 1423786_._3_._peg_._1146

9. ATP:D-Gluconate 6-phosphotransferase, EC 2.7.1.12
   ATP + GLCN ⇌ ADP + H+ + 6-Phospho-D-gluconate  (cytosol)
   Genes: (1423786_._3_._peg_._110 or 1423786_._3_._peg_._111 or 1423786_._3_._peg_._2056 or 1423786_._3_._peg_._2057) or (1423786_._3_._peg_._110 or 1423786_._3_._peg_._111 or 1423786_._3_._peg_._2056 or 1423786_._3_._peg_._2057)

10. 6-Phospho-D-gluconate:NADP+ 2-oxidoreductase (decarboxylating), EC 1.1.1.351, 1.1.1.44
   NADP + 6-Phospho-D-gluconate → NADPH + CO2 + D-Ribulose5-phosphate  (cytosol)
   Genes: 1423786_._3_._peg_._2073 or 1423786_._3_._peg_._3141 or 1423786_._3_._peg_._3142

11. D-Ribulose-5-phosphate 3-epimerase, EC 5.1.3.1
   D-Ribulose5-phosphate ⇌ D-Xylulose5-phosphate  (cytosol)
   Genes: 1423786_._3_._peg_._941 or 1423786_._3_._peg_._942

12. D-Xylulose 5-phosphate D-glyceraldehyde-3-phosphate-lyase (adding phosphate; acetyl-phosphate-forming), EC 4.1.2.22, 4.1.2.9
   Phosphate + D-Xylulose5-phosphate → H2O + Glyceraldehyde3-phosphate + Acetylphosphate  (cytosol)
   Genes: 1423786_._3_._peg_._2657 or 1423786_._3_._peg_._3332 or 1423786_._3_._peg_._3333

13. beta-D-Glucose-6-phosphate:NADP+ 1-oxoreductase, EC 1.1.1.49
   NADP + beta-D-Glucose 6-phosphate ⇌ NADPH + H+ + 6-phospho-D-glucono-1-5-lactone  (cytosol)
   Genes: 1423786_._3_._peg_._3138 or 1423786_._3_._peg_._3139

14. 6-Phospho-D-glucono-1,5-lactone lactonohydrolase, EC 3.1.1.31
   H2O + 6-phospho-D-glucono-1-5-lactone → H+ + 6-Phospho-D-gluconate  (cytosol)
   Genes: 1423786_._3_._peg_._1275

Genes: 1423786_._3_._peg_._2632, 1423786_._3_._peg_._2972, 1423786_._3_._peg_._1146, 1423786_._3_._peg_._2538, 1423786_._3_._peg_._999, 1423786_._3_._peg_._941, 1423786_._3_._peg_._942, 1423786_._3_._peg_._2046, 1423786_._3_._peg_._1275, 1423786_._3_._peg_._3018, 1423786_._3_._peg_._1143, 1423786_._3_._peg_._850, 1423786_._3_._peg_._2073, 1423786_._3_._peg_._3141, 1423786_._3_._peg_._3142, 1423786_._3_._peg_._2657, 1423786_._3_._peg_._3332, 1423786_._3_._peg_._3333, 1423786_._3_._peg_._110, 1423786_._3_._peg_._111, 1423786_._3_._peg_._2056, 1423786_._3_._peg_._2057, 1423786_._3_._peg_._3138, 1423786_._3_._peg_._3139, 1423786_._3_._peg_._2174

Subsystem: Pentose phosphate pathway